Vitamin B2 metabolism in Enterococcus faecalis TX0855
Subsystem of AGORA2 Enterococcus faecalis TX0855, a genome-scale metabolic model of Enterococcus faecalis TX0855, version 2.01. It holds 8 reactions and 13 genes.

1. diaminohydroxyphosphoribosylaminopyrimidine deaminase (DHPPDA), EC 3.5.4.26
   2,5-Diamino-6-hydroxy-4-(5-phosphoribosylamino)-pyrimidine + H2O + H+ → 5-Amino-6-(5-phosphoribosylamino)uracil + Ammonium  (cytosol)
   Genes: WP_002370437.1

2. Ferroxidase (FERO), EC 1.16.3.1
   4 Fe2+ + 4 H+ + O2 → 4 Fe3+ + 2 H2O  (cytosol)
   Genes: HMPREF9514_RS09265 or HMPREF9514_RS15465 or HMPREF9514_RS08840

3. GTP diphosphokinase (GTPDPK), EC 2.7.6.5
   ATP + GTP → AMP + Guanosine 3-diphosphate 5-triphosphate + H+  (cytosol)
   Genes: HMPREF9514_RS11315 or (WP_002381475.1 or HMPREF9514_RS05960 or WP_002357079.1)

4. 5-Nucleotidase (dTMP) (NTD5_a), EC 3.1.3.35, 3.1.3.5, 3.1.3.89
   H2O + NMN → phosphate + N-Ribosylnicotinamide  (cytosol)
   Genes: WP_002403105.1

5. pyrimidine phosphatase (PMDPHT), EC 3.1.3.-
   5-Amino-6-(5-phosphoribitylamino)uracil + H2O → 4-(1-D-Ribitylamino)-5-aminouracil + phosphate  (cytosol)
   Genes: 749511.3.755.peg

6. Riboflavin Kinase (RBFK), EC 2.7.1.26
   ATP + Riboflavin → ADP + FMN + H+  (cytosol)
   Genes: 749511.3.2029_17_19.peg

7. FMN Adenylyltransferase (FMNAT), EC 2.7.7.2
   ATP + FMN + H+ → FAD + Diphosphate  (cytosol)
   Genes: 749511.3.2029_17_19.peg

8. FMN reductase (FMNRx), EC 1.5.1.29
   FMN + H+ + NADH → Reduced FMN + NAD+  (cytosol)
   Genes: WP_002403161.1 or WP_002360528.1

Genes: WP_002370437.1, HMPREF9514_RS09265, HMPREF9514_RS15465, HMPREF9514_RS08840, 749511.3.2029_17_19.peg, WP_002403161.1, WP_002360528.1, HMPREF9514_RS11315, WP_002381475.1, HMPREF9514_RS05960, WP_002357079.1, WP_002403105.1, 749511.3.755.peg